Results_151006_Aerobic_0.25_iMM904_NADcorrected_1127_FTHFLm_Rintala_Aerobic_g_m_n_c (tlawrence3/Tasmanian-Devil), a genome-scale metabolic model of Saccharomyces cerevisiae S288C: subsystems with one or two reactions
The model file names no subsystems; reactions are grouped by the subsystem or pathway that their identifiers have in BiGG, VMH, KEGG or MetaCyc, so a group may be only a fragment of its pathway.

- 2_Hydroxybutyrate <-> 2_Oxobutanoate in the cytosol. 2 HydroxybutyrateNAD oxidoreductase (EC 1.1.1.27), no gene assigned.
Subsystem: Propanoate metabolism

- 3 Hexaprenyl 4 hydroxy 5 methoxybenzoate -> 2 Hexaprenyl 6 methoxyphenol + CO2 in the mitochondrion. 3 Hexaprenyl 4 hydroxy 5 methoxybenzoate decarboxylase  mitochondrial (EC 4.1.1), no gene assigned.
- 3 Hexaprenyl 4 hydroxybenzoate -> 3 Hexaprenyl 4 5 dihydroxybenzoate in the cytosol. 3 Hexaprenyl 4 5 dihydroxybenzoate hydroxylase  mitochondrial, no gene assigned.
Subsystem: Quinone Biosynthesis

- 4_Aminobenzoate [cytosol] <-> 4_Aminobenzoate [extracellular space]. 4 Aminobenzoate mitochondrial transport via diffusion, no gene assigned.
Subsystem: Transport of unknown mechanism

- 5 Amino 4 oxopentanoate [cytosol] <-> 5 Amino 4 oxopentanoate [mitochondrion]. 5 Aminolevulinate mitochondrial transport, no gene assigned.
- Protoporphyrinogen_IX [cytosol] <-> Protoporphyrinogen_IX [mitochondrion]. Protoporphyrinogen IX mitochondrial transport, no gene assigned.
Subsystem: Heme Biosynthesis

- 4_Acetamidobutanoate -> 4_Aminobutanoate + Acetate in the cytosol. 4 acetamidobutyrate deacetylase (EC 3.5.1.63), no gene assigned.
Subsystem: Other Amino Acid Metabolism

- 2_Oxoadipate + L_Glutamate <-> L 2 Aminoadipate + 2_Oxoglutarate in the cytosol. 2 aminoadipate transaminase (EC 2.6.1.39), no gene assigned.
Subsystem: Lysine metabolism

- 5 amino 1 5 phospho D ribosyl imidazole + CO2 <-> 5 amino 1 5 phospho D ribosyl imidazole 4 carboxylate in the cytosol. Phosphoribosylaminoimidazole carboxylase (EC 4.1.1.21), encoded by ADE2 [YOR128C].
Subsystem: IMP Biosynthesis

- L_Aspartate -> 4 Phospho L aspartate in the cytosol. R_ASPKi, encoded by HOM3 [YER052C].
- L_Threonine -> Acetaldehyde + Glycine in the cytosol. R_THRAi, encoded by GLY1 [YEL046C].
Subsystem: Glycine, serine, alanine, and threonine metabolism

- O_Acetylcarnitine + Coenzyme_A <-> Acetyl_CoA + L_Carnitine in the mitochondrion. Carnitine O aceyltransferase  mitochondrial (EC 2.3.1.7), encoded by CAT2 [YML042W].
Subsystem: Fatty Acid Metabolism

- Acetyl_CoA + L_Carnitine <-> O_Acetylcarnitine + Coenzyme_A in the cytosol. Carnitine O acetyltransferase (EC 2.3.1.7), encoded by YAT1 [YAR035W] or YAT2 [YER024W].
Subsystem: Carnitine shuttle

- Octadecenoyl CoA n C181CoA -> Octadecynoyl CoA n C182CoA in the cytosol. Oleoyl CoA desaturase  n C181CoA   n C182CoA, no gene assigned.
Subsystem: Fatty acid biosynthesis

- Coenzyme_A + tetradecanoate n C140 <-> Tetradecanoyl CoA n C140CoA in the cytosol. Fatty acid  CoA ligase  tetradecanoate, encoded by FAA1 [YOR317W] or FAA3 [YIL009W] or FAA4 [YMR246W].
Subsystem: Fatty Acid Degradation

- Formate -> CO2 in the cytosol. Formate dehydrogenase (EC 1.2.1.2), encoded by FDH1 [YOR388C] or FDH2 [YPL275W] or YPL276W.
Subsystem: Methane metabolism

- Dihydroxyacetone_phosphate -> Glycerol 3 phosphate in the cytosol. Glycerol 3 phosphate dehydrogenase  NAD (EC 1.1.1.8, 1.1.1.94), encoded by GPD1 [YDL022W].
Subsystem: Glycerophospholipid metabolism

- L Glutamate 5 semialdehyde <-> 1 Pyrroline 5 carboxylate in the mitochondrion. L glutamate 5 semialdehyde dehydratase  reversible  mitochondrial, no gene assigned.
- L Glutamate 5 semialdehyde -> L_Glutamate in the mitochondrion. D1 pyrroline 5 carboxylate dehydrogenase  mitochondrial (EC 1.5.1.12), encoded by PUT2 [YHR037W].
Subsystem: Proline Metabolism

- D Glucose 1 phosphate + UMP <-> UDPglucose in the cytosol. R_GALU, encoded by UGP1 [YKL035W] or YHL012W.
Subsystem: Galactose metabolism

- 10_Formyltetrahydrofolate + N1 5 Phospho D ribosyl glycinamide -> N2 Formyl N1 5 phospho D ribosyl glycinamide + 5 6 7 8 Tetrahydrofolate in the cytosol. R_GARFTi, encoded by ADE8 [YDR408C].
- 5 amino 1 5 phospho D ribosyl imidazole 4 carboxylate + L_Aspartate <-> S 2 5 Amino 1 5 phospho D ribosyl imidazole 4 carboxamidosuccinate in the cytosol. R_PRASCS, encoded by ADE1 [YAR015W].
Subsystem: Purine synthesis

- Geranylgeranyl_diphosphate + Isopentenyl_diphosphate -> all trans Pentaprenyl diphosphate in the cytosol. Geranylgeranyltranstransferase (EC 2.5.1.81), no gene assigned.
Subsystem: Terpenoid backbone biosynthesis

- D_Glucose -> beta D glucose 6 phosphate in the cytosol. Glucokinase (EC 2.7.1.2), encoded by GLK1 [YCL040W].
Subsystem: GlycolysisGluconeogenesis

- 2 Reduced_glutathione <-> Oxidized_glutathione in the cytosol. R_GTHP, encoded by GRX2 [YDR513W] or GRX1 [YCL035C] or GPX2 [YBR244W] or HYR1 [YIR037W] or GPX1 [YKL026C].
Subsystem: Glutathione metabolism

- CO2 <-> Bicarbonate in the cytosol. HCO3 equilibration reaction (EC 4.2.1.1), no gene assigned.
Subsystem: Butanoate metabolism

- CO2 <-> Bicarbonate in the nucleus. HCO3 equilibrium reaction  nuclear (EC 4.2.1.1), no gene assigned.
Subsystem: --

- Coenzyme_A + Hydroxymethylglutaryl_CoA <-> Acetoacetyl_CoA + Acetyl_CoA in the cytosol. Hydroxymethylglutaryl CoA synthase (EC 2.3.3.10), encoded by ERG13 [YML126C].
- Squalene -> S Squalene 2 3 epoxide in the endoplasmic reticulum. Squalene epoxidase  endoplasmic reticular  NADP (EC 1.14.13.132, 1.14.14.17, 1.14.99.7), encoded by ERG1 [YGR175C] and NCP1 [YHR042W].
Subsystem: Cholesterol metabolism

- Nicotinamide adenine dinucleotide -> Nicotinamide adenine dinucleotide phosphate in the mitochondrion. NAD kinase  mitochondrial (EC 2.7.1.23), encoded by YEF1 [YEL041W] or UTR1 [YJR049C] or POS5 [YPL188W].
- Nicotinamide adenine dinucleotide phosphate -> Nicotinamide adenine dinucleotide in the mitochondrion. NADP phosphatase (EC 3.1.3.-, 3.1.3.1, 3.1.3.2), no gene assigned.
Subsystem: NAD Biosynthesis

- IDP <-> ITP in the cytosol. Nucleoside diphosphate kinase  ATPIDP (EC 2.7.4.6), encoded by YNK1 [YKL067W].
Subsystem: Purine metabolism

- Phosphatidate yeast specific -> diacylglycerol pyrophosphate yeast specific in the cytosol. Phosphatidate kinase  yeast specific, no gene assigned.
Subsystem: Phospholipid Biosynthesis

- Bicarbonate + Pyruvate -> Oxaloacetate in the cytosol. Pyruvate carboxylase (EC 6.4.1.1), encoded by PYC1 [YGL062W] or PYC2 [YBR218C].
Subsystem: TCA cycle

- alpha D Ribose 5 phosphate <-> 5 Phospho alpha D ribose 1 diphosphate in the cytosol. Phosphoribosylpyrophosphate synthetase (EC 2.7.6.1), encoded by PRS2 [YER099C] or PRS5 [YOL061W] or PRS4 [YBL068W] or PRS3 [YHL011C] or PRS1 [YKL181W].
Subsystem: Histidine metabolism

- Pyruvate [cytosol] <-> Pyruvate [peroxisome]. Pyruvate peroxisomal transport via proton symport, no gene assigned.
Subsystem: D-Alanine metabolism

- AMP -> Adenosine 5 phosphosulfate in the cytosol. Sulfate adenylyltransferase (EC 2.7.7.4), encoded by MET3 [YJR010W].
Subsystem: Nucleotides

- D_Glucose -> D_Sorbitol in the cytosol. D sorbitol reductase (EC 1.1.1.19, 1.1.1.2, 1.1.1.21), encoded by GRE3 [YHR104W].
- D_Sorbitol -> D_Fructose in the cytosol. D sorbitol dehydrogenase  D fructose producing (EC 1.1.1.14, 1.1.1.15), encoded by SOR1 [YJR159W].
Subsystem: Fructose and mannose metabolism

- Acetyl_CoA + L_Serine -> O Acetyl L serine + Coenzyme_A in the cytosol. R_SERATi, no gene assigned.
Subsystem: Methionine and cysteine metabolism

- Reduced_thioredoxin -> Oxidized_thioredoxin in the cytosol. Hydrogen peroxide reductase (thioredoxin) (EC 1.11.1.15, 1.11.1.16), encoded by (TRX1 [YLR043C] and TSA2 [YDR453C]) or (TRX2 [YGR209C] and TSA2 [YDR453C]).
Subsystem: Cofactor and Prosthetic Group Metabolism